Generated from BioCyc Pathway/Genome Database (SystemsBioinformatics/pub-data): pyoverdine I biosynthesis
Organism: Pseudomonas putida KT2440
5 reactions and 3 genes.

reaction | equation | compartment | EC | gene rule | PMID
R101-RXN: L-2,4-diaminobutyrate:2-oxoglutarate 4-aminotransferase | L-2,4-diaminobutanoate + 2-oxoglutarate ⇌ L-aspartate-semialdehyde + L-glutamate | CCO-CYTOSOL | 2.6.1.76 | (PP_2800) or (PP_4223) | -
RXN-11126 | 2 N5-formyl-N5-hydroxy-L-ornithine + 2 L-threonine + L-2,4-diaminobutanoate + L-lysine + 2 L-serine + L-arginine + L-tyrosine + L-glutamate + 11 ATP → ferribactin + H2O + 11 diphosphate + 11 AMP + 12 H+ | CCO-CYTOSOL | 6.3.2.- | - | -
RXN-11129 | ferribactin + oxygen + NADP+ → pyoverdine I + H2O + NADPH + H+ | CCO-CYTOSOL | 1.14.13.- | - | -
RXN-11128 | oxygen + L-ornithine + NADPH → N5-hydroxy-L-ornithine + H2O + NADP+ | CCO-CYTOSOL | 1.14.13.195 | PP_3796 | -
RXN-11127 | N5-hydroxy-L-ornithine + a 10-formyltetrahydrofolate → N5-formyl-N5-hydroxy-L-ornithine + a tetrahydrofolate | CCO-CYTOSOL | - | - | -